Transport, Outer Membrane in Campylobacter jejuni isolate W1
Subsystem of EMBL GEMs Campylobacter jejuni isolate W1, a genome-scale metabolic model of Campylobacter jejuni isolate W1. It holds 9 reactions and 1 gene.
The model file names no subsystems; reactions are grouped by the subsystem or pathway that their identifiers have in BiGG, VMH, KEGG or MetaCyc, so a group may be only a fragment of its pathway.

1. 3OXOADPt LPAREN ex RPAREN
   3-Oxoadipate [extracellular space] <-> 3-Oxoadipate [periplasm]

2. 4-Hydroxybenzoate transport (extracellular)
   4-Hydroxybenzoate [extracellular space] <-> 4-Hydroxybenzoate [periplasm]
   Genes: WP_087724904.1

3. Benzoate transport via diffusion (extracellular to periplasm)
   Benzoate [extracellular space] <-> Benzoate [periplasm]
   Genes: WP_087724904.1

4. Fatty acid (dodecanoate) transport via facilitated irreversible diffusion (extracellular to periplasm)
   Dodecanoate (n-C12:0) [extracellular space] -> Dodecanoate (n-C12:0) [periplasm]

5. Guanine transport via diffusion (extracellular to periplasm)
   Guanine [extracellular space] <-> Guanine [periplasm]
   Genes: WP_087724904.1

6. 4-hydroxyphenylacetate transport via diffusion (extracellular to periplasm)
   4-Hydroxyphenylacetate [extracellular space] <-> 4-Hydroxyphenylacetate [periplasm]

7. KDO(2)-lipid IV A transport via vector (periplasm to extracellular)
   KDO(2)-lipid IV(A) [periplasm] -> KDO(2)-lipid IV(A) [extracellular space]

8. Protoheme transport irreversible out via diffusion (periplasm to extracellular)
   Protoheme [periplasm] -> Protoheme [extracellular space]

9. Toluene  outer membrane porin transport
   Toluene [extracellular space] <-> Toluene [periplasm]
   Genes: WP_087724904.1